One subsystem of 1262830.0 (lanl/friendlyNets), a genome-scale metabolic model of Clostridium sp. CAG:632: 7 reactions and 6 genes.
The model file names no subsystems; reactions are grouped by the subsystem or pathway that their identifiers have in BiGG, VMH, KEGG or MetaCyc, so a group may be only a fragment of its pathway.

1. (S)-malate hydro-lyase (fumarate-forming), EC 4.2.1.2
   L-Malate ⇌ H2O + Fumarate  (cytosol)
   Genes: CCY57845.1 or CCY59179.1

2. Isocitrate:NADP+ oxidoreductase (decarboxylating), EC 1.1.1.42
   Isocitrate + NADP ⇌ NADPH + H+ + Oxalosuccinate  (cytosol)
   Genes: CCY58653.1

3. oxalosuccinate carboxy-lyase (2-oxoglutarate-forming), EC 1.1.1.42, 4.1.1.-
   Oxalosuccinate + H+ → 2-Oxoglutarate + CO2  (cytosol)
   Genes: CCY58653.1

4. isocitrate hydro-lyase (cis-aconitate-forming), EC 4.2.1.3
   Isocitrate ⇌ cis-Aconitate + H2O  (cytosol)
   Genes: CCY58684.1

5. citrate hydro-lyase (cis-aconitate-forming), EC 4.2.1.3, 4.2.1.4
   Citrate ⇌ H2O + cis-Aconitate  (cytosol)
   Genes: CCY58684.1

6. acetyl-CoA:oxaloacetate C-acetyltransferase (thioester-hydrolysing), EC 2.3.3.1, 2.3.3.16, 2.3.3.3
   H2O + Acetyl-CoA + Oxaloacetate → CoA + H+ + Citrate  (cytosol)
   Genes: CCY59439.1 or CCY58823.1

7. Succinate:CoA ligase (ADP-forming), EC 6.2.1.5
   ATP + CoA + Succinate → ADP + Phosphate + Succinyl-CoA  (cytosol)

Genes: CCY58653.1, CCY57845.1, CCY59179.1, CCY58684.1, CCY59439.1, CCY58823.1

Subsystem: Citrate cycle (TCA cycle)